AGORA2 Salmonella enterica subsp enterica serovar Agona str 51 E 09: Tyrosine metabolism
Organism: Salmonella enterica subsp enterica serovar Agona str 51 E 09
20 reactions and 30 genes.

1. 3, 4-Dihydroxyphenylethyleneglycol:NAD+ Oxidoreductase, EC 1.1.1.1
   3,4-Dihydroxymandelaldehyde + proton + Nicotinamide adenine dinucleotide - reduced <=> 3,4-Dihydroxyphenylethyleneglycol + Nicotinamide adenine dinucleotide  (cytosol)
   Genes: SA51_RS15175 or WP_000152567.1 or WP_000864936.1 or SA51_RS22125 or SA51_RS14265

2. 3-Hydroxyphenylacetate,NADH:oxygen oxidoreductase (3-hydroxylating), EC 1.14.13.3
   3-Hydroxyphenylacetate + proton + Nicotinamide adenine dinucleotide - reduced + O2 => (3,4-dihydroxyphenyl)acetate + Water + Nicotinamide adenine dinucleotide  (cytosol)
   Genes: SA51_RS15590

3. 3,4-dihydroxyphenylacetate 2,3-dioxygenase, EC 1.13.11.15
   (3,4-dihydroxyphenyl)acetate + O2 => 5-Carboxymethyl-2-hydroxymuconate semialdehyde + proton  (cytosol)
   Genes: (SA51_RS15610 or WP_000516978.1) or (SA51_RS15610 or WP_000516978.1)

4. 4 carboxy 2 hydroxymuconate 6 semialdehyde dehydrogenase, EC 1.1.1.312
   5-Carboxymethyl-2-hydroxymuconate semialdehyde + Water + Nicotinamide adenine dinucleotide => 5-Carboxymethyl-2-hydroxymuconate + 2 proton + Nicotinamide adenine dinucleotide - reduced  (cytosol)
   Genes: SA51_RS15605 or WP_000723524.1

5. 5 carboxymethyl 2 hydroxymuconate delta isomerase, EC 5.3.3.10
   5-Carboxymethyl-2-hydroxymuconate <=> 5-Carboxy-2-oxohept-3-enedioate  (cytosol)
   Genes: SA51_RS15615

6. 5 carboxy 2 oxohept 3 enedioate decarboxylation, EC 4.1.1.68
   5-Carboxy-2-oxohept-3-enedioate + proton => 2-Hydroxyhepta-2-4-dienedioate + Carbon dioxide  (cytosol)
   Genes: SA51_RS15600

7. 2-hydroxyhepta-2,4-diene-1,7-dioate isomerase, EC 4.1.1.68
   2-Hydroxyhepta-2-4-dienedioate <=> 2-Oxohept-3-ene-1,7-dioate  (cytosol)
   Genes: SA51_RS15600 or WP_000679210.1

8. 2-oxo-hept-3-ene-1,7-dioate hydratase, EC 4.2.1.-
   2-Oxohept-3-ene-1,7-dioate + Water => 2,4-Dihydroxyhept-2-enedioate  (cytosol)
   Genes: SA51_RS15620 or WP_000884794.1

9. 2,4-dihydroxyhept-2-ene-1,7-dioic acid aldolase, EC 4.1.2.52
   2,4-Dihydroxyhept-2-enedioate => Pyruvate + Succinic semialdehyde  (cytosol)
   Genes: SA51_RS15625

10. Gentisate:oxygen 1,2-oxidoreductase (decyclizing)
   2,5-dihydroxybenzoate + O2 <=> proton + Maleylpyruvate  (cytosol)
   Genes: WP_001289857.1 or SA51_RS23775

11. 3-Maleylpyruvate cis-trans-isomerase
   Maleylpyruvate <=> 3-Fumarylpyruvate  (cytosol)
   Genes: WP_000861341.1 or WP_000969432.1

12. Arogenate dehydrogenase (NAD+), EC 1.3.1.43
   L-Arogenate + Nicotinamide adenine dinucleotide <=> Carbon dioxide + Nicotinamide adenine dinucleotide - reduced + L-tyrosine  (cytosol)
   Genes: 1265628.3.1461_10_23.peg

13. 2-iminoacetate synthase
   S-Adenosyl-L-methionine + Nicotinamide adenine dinucleotide phosphate - reduced + L-tyrosine <=> 5-Deoxyadenosine + proton + Iminoglycine + L-methionine + Nicotinamide adenine dinucleotide phosphate + p-Cresol  (cytosol)
   Genes: 1265628.3.4494.peg

14. Tyrosine Transaminase, EC 2.6.1.1, 2.6.1.5, 2.6.1.57, 2.6.1.9
   2-Oxoglutarate + L-tyrosine <=> 3-(4-hydroxyphenyl)pyruvate + L-glutamate  (cytosol)
   Genes: 1265628.3.1118_20.peg or 1265628.3.1635_21.peg or 1265628.3.1842_21.peg or 1265628.3.2643_16.peg

15. 4-Hydroxyphenylpyruvate:oxygen oxidoreductase (decarboxylating)
   2 3-(4-hydroxyphenyl)pyruvate + O2 => 2 4-hydroxyphenylacetate + 2 Carbon dioxide  (cytosol)
   Genes: WP_000815324.1

16. 4-hydroxyphenylacetate,nadh[c]:oxygen oxidoreductase (3-hydroxylating), EC 1.14.13.3
   4-hydroxyphenylacetate + proton + Nicotinamide adenine dinucleotide - reduced + O2 => (3,4-dihydroxyphenyl)acetate + Water + Nicotinamide adenine dinucleotide  (cytosol)
   Genes: SA51_RS15590

17. prephenate dehydrogenase, EC 1.3.1.12
   Nicotinamide adenine dinucleotide + Prephenate => 3-(4-hydroxyphenyl)pyruvate + Carbon dioxide + Nicotinamide adenine dinucleotide - reduced  (cytosol)
   Genes: 1265628.3.1461_10_23.peg

18. PrephenateNADP+ oxidoreductase(decarboxylating), EC 1.3.1.13
   Nicotinamide adenine dinucleotide phosphate + Prephenate => 3-(4-hydroxyphenyl)pyruvate + Carbon dioxide + Nicotinamide adenine dinucleotide phosphate - reduced  (cytosol)
   Genes: SA51_RS13655

19. ATP:[protein]-L-tyrosine O-phosphotransferase (receptor-type)
   ATP + proton + Protein tyrosine <=> Protein Tyrosine Phosphate + ADP  (cytosol)
   Genes: WP_001145339.1

20. Catechol O-Methyltransferase, EC 2.1.1.6
   S-Adenosyl-L-methionine + Tyramine => N-methyltyraminium + S-Adenosyl-L-homocysteine + proton  (cytosol)
   Genes: SA51_RS11865

Genes: 1265628.3.4494.peg, SA51_RS15175, WP_000152567.1, WP_000864936.1, SA51_RS22125, SA51_RS14265, WP_000815324.1, SA51_RS15590, SA51_RS15605, WP_000723524.1, SA51_RS15600, SA51_RS15615, SA51_RS15625, SA51_RS15610, WP_000516978.1, WP_001289857.1, SA51_RS23775, WP_000679210.1, 1265628.3.1461_10_23.peg, WP_000861341.1, WP_000969432.1, SA51_RS15620, WP_000884794.1, SA51_RS13655, WP_001145339.1, SA51_RS11865, 1265628.3.1118_20.peg, 1265628.3.1635_21.peg, 1265628.3.1842_21.peg, 1265628.3.2643_16.peg